1292.160 (emmamglass/PATHGENN): Histidine metabolism
Organism: Staphylococcus warneri
6 reactions and 8 genes.
The model file names no subsystems; reactions are grouped by the subsystem or pathway that their identifiers have in BiGG, VMH, KEGG or MetaCyc, so a group may be only a fragment of its pathway.
Identifiers like swa:A284_01890 are KEGG genes, often of other species, which seem to stand in for this genome's matching genes.

reaction | equation | compartment | EC | gene rule | PMID
rxn32516_c: Imidazole acetaldehyde:NAD+ oxidoreductase | Imidazole acetaldehyde + H2O + NAD <-> 4-Imidazoleacetate + NADH + 2 H+ | cytosol | 1.2.1.3 | swa:A284_01890 or swa:A284_04405 or sdo:SD1155_00320 | -
rxn00867_c: L-Histidine Ammonia-Lyase (Urocanate-Forming) | L-Histidine -> Urocanate + NH3 | cytosol | 4.3.1.3 | swa:A284_00040 | -
rxn02085_c: 4,5-Dihydro-4-oxo-5-imidazolepropanoate hydro-lyase | 4-Imidazolone-5-propanoate <-> H2O + Urocanate | cytosol | 4.2.1.49 | sdo:SD1155_01340 | -
rxn38148_c: 5-Amino-2-oxopentanoate:2-oxoglutarate aminotransferase | imidazole acetol-phosphate + L-Glutamate <-> L-histidinol-phosphate + 2-Oxoglutarate | cytosol | 2.6.1.9 | swa:A284_09695 | -
rxn01642_c: 4-imidazolone-5-propanoate amidohydrolase | 4-Imidazolone-5-propanoate + H2O -> N-Formimino-L-glutamate | cytosol | 3.5.2.7 | sdo:SD1155_01335 | -
rxn01639_c: N-Formimino-L-glutamate formiminohydrolase | L-Glutamate + Formamide -> N-Formimino-L-glutamate + H2O | cytosol | 3.5.3.8 | swa:A284_02860 | -

Genes: swa:A284_01890, swa:A284_04405, sdo:SD1155_00320, swa:A284_00040, swa:A284_09695, sdo:SD1155_01335, swa:A284_02860, sdo:SD1155_01340